icosapentaenoate biosynthesis II (6-desaturase, mammals) in an organism or community that the file does not name
Subsystem of Leptolyngbya_sp.O-77 (paromita98/RECONSTRUCTION-OF-GENOME-SCALE-METABOLIC-MODEL), a genome-scale metabolic model of an organism or community that the file does not name. It holds 33 reactions and 1 gene.

- ATP + CoA + Butyrate => PPi + H+ + AMP + Butyryl-CoA in the cytosol. Butanoate:CoA ligase (AMP-forming) (EC 6.2.1.2, 6.2.1.3), encoded by NZ_AP017367_1_2399742_2401505.
- ATP + CoA + Palmitate => PPi + H+ + AMP + Palmitoyl-CoA in the cytosol. Palmitate:CoA ligase (AMP-forming) (EC 6.2.1.2, 6.2.1.3), encoded by NZ_AP017367_1_2399742_2401505.
- ATP + CoA + fa1 => PPi + AMP + fa1coa in the cytosol. FACOAL140(ISO) (EC 6.2.1.2, 6.2.1.3), encoded by NZ_AP017367_1_2399742_2401505.
- ATP + CoA + fa4 => PPi + AMP + fa4coa in the cytosol. FACOAL150(anteiso) (EC 6.2.1.2, 6.2.1.3), encoded by NZ_AP017367_1_2399742_2401505.
- ATP + CoA + fa3 => PPi + AMP + fa3coa in the cytosol. FACOAL150(ISO) (EC 6.2.1.2, 6.2.1.3), encoded by NZ_AP017367_1_2399742_2401505.
- ATP + CoA + fa6 => PPi + AMP + fa6coa in the cytosol. FACOAL160(ISO) (EC 6.2.1.2, 6.2.1.3), encoded by NZ_AP017367_1_2399742_2401505.
- ATP + CoA + fa12 => PPi + AMP + fa12coa in the cytosol. FACOAL170(anteiso) (EC 6.2.1.2, 6.2.1.3), encoded by NZ_AP017367_1_2399742_2401505.
- ATP + CoA + fa11 => PPi + AMP + fa11coa in the cytosol. FACOAL170(ISO) (EC 6.2.1.2, 6.2.1.3), encoded by NZ_AP017367_1_2399742_2401505.
- ATP + CoA + Myristic acid => PPi + H+ + AMP + Myristoyl-CoA in the cytosol. acyl-coenzyme A ligase (EC 6.2.1.2, 6.2.1.3), encoded by NZ_AP017367_1_2399742_2401505.
- ATP [cytosol] + CoA [cytosol] + H+ [extracellular space] + Decanoate [extracellular space] => PPi [cytosol] + 2 H+ [cytosol] + AMP [cytosol] + Decanoyl-CoA [cytosol]. fatty-acid-CoA ligase (decanoate transport via vectoral Co-A coupling) (EC 6.2.1.2, 6.2.1.3), encoded by NZ_AP017367_1_2399742_2401505.
- ATP [cytosol] + CoA [cytosol] + H+ [extracellular space] + ddca [extracellular space] => PPi [cytosol] + 2 H+ [cytosol] + AMP [cytosol] + Lauroyl-CoA [cytosol]. fatty-acid-CoA ligase (dodecanoate transport via vectoral Co-A coupling) (EC 6.2.1.2, 6.2.1.3), encoded by NZ_AP017367_1_2399742_2401505.
- ATP [cytosol] + CoA [cytosol] + H+ [extracellular space] + Myristic acid [extracellular space] => PPi [cytosol] + 2 H+ [cytosol] + AMP [cytosol] + Myristoyl-CoA [cytosol]. fatty-acid-CoA ligase (tetradecanoate transport via vectoral Co-A coupling) (EC 6.2.1.2, 6.2.1.3), encoded by NZ_AP017367_1_2399742_2401505.
- ATP [cytosol] + CoA [cytosol] + H+ [extracellular space] + tetradecenoate [extracellular space] => PPi [cytosol] + H+ [cytosol] + AMP [cytosol] + Tetradecenoyl-CoA [cytosol]. fatty-acid-CoA ligase (tetradecenoate transport via vectoral Co-A coupling) (EC 6.2.1.2, 6.2.1.3), encoded by NZ_AP017367_1_2399742_2401505.
- ATP [cytosol] + CoA [cytosol] + H+ [extracellular space] + Palmitate [extracellular space] => PPi [cytosol] + 2 H+ [cytosol] + AMP [cytosol] + Palmitoyl-CoA [cytosol]. fatty-acid-CoA ligase (hexadecanoate transport via vectoral Co-A coupling) (EC 6.2.1.2, 6.2.1.3), encoded by NZ_AP017367_1_2399742_2401505.
- ATP [cytosol] + CoA [cytosol] + H+ [extracellular space] + hexadecenoate [extracellular space] => PPi [cytosol] + H+ [cytosol] + AMP [cytosol] + Hexadecenoyl-CoA [cytosol]. fatty-acid-CoA ligase (hexadecenoate transport via vectoral Co-A coupling) (EC 6.2.1.2, 6.2.1.3), encoded by NZ_AP017367_1_2399742_2401505.
- ATP [cytosol] + CoA [cytosol] + H+ [extracellular space] + ocdca [extracellular space] => PPi [cytosol] + 2 H+ [cytosol] + AMP [cytosol] + strcoa [cytosol]. fatty-acid-CoA ligase (octadecanoate transport via vectoral Co-A coupling) (EC 6.2.1.2, 6.2.1.3), encoded by NZ_AP017367_1_2399742_2401505.
- ATP [cytosol] + CoA [cytosol] + H+ [extracellular space] + octadecenoate [extracellular space] => PPi [cytosol] + H+ [cytosol] + AMP [cytosol] + Octadecenoyl-CoA [cytosol]. fatty-acid-CoA ligase (octadecenoate transport via vectoral Co-A coupling) (EC 6.2.1.2, 6.2.1.3), encoded by NZ_AP017367_1_2399742_2401505.
- ATP [cytosol] + CoA [cytosol] + H+ [extracellular space] + Hexanoate [extracellular space] => PPi [cytosol] + 2 H+ [cytosol] + AMP [cytosol] + Hexanoyl-CoA [cytosol]. fatty-acid-CoA ligase (hexanoate transport via vectoral Co-A coupling) (EC 6.2.1.2, 6.2.1.3), encoded by NZ_AP017367_1_2399742_2401505.
- ATP [cytosol] + CoA [cytosol] + H+ [extracellular space] + octanoate [extracellular space] => PPi [cytosol] + 2 H+ [cytosol] + AMP [cytosol] + Octanoyl-CoA [cytosol]. fatty-acid-CoA ligase (octanoate transport via vectoral Co-A coupling) (EC 6.2.1.2, 6.2.1.3), encoded by NZ_AP017367_1_2399742_2401505.
- ATP + CoA + octanoate => PPi + H+ + AMP + Octanoyl-CoA in the cytosol. octanoyl-CoA ligase (EC 6.2.1.2, 6.2.1.3), encoded by NZ_AP017367_1_2399742_2401505.
- ATP + CoA + octadecynoate => PPi + AMP + Octadecynoyl-CoA in the cytosol. fatty-acid--CoA ligase (octadecynoate) (EC 6.2.1.2, 6.2.1.3), encoded by NZ_AP017367_1_2399742_2401505.
- ATP + CoA + ocdca => PPi + H+ + AMP + strcoa in the cytosol. acyl-coenzyme A ligase (EC 6.2.1.2, 6.2.1.3), encoded by NZ_AP017367_1_2399742_2401505.
- ATP + CoA + ddca => PPi + H+ + AMP + Lauroyl-CoA in the cytosol. acyl-coenzyme A ligase (EC 6.2.1.2, 6.2.1.3), encoded by NZ_AP017367_1_2399742_2401505.
- ATP + CoA + Decanoate => PPi + H+ + AMP + Decanoyl-CoA in the cytosol. fatty-acid--CoA ligase (decanoate), peroxisomal (EC 6.2.1.2, 6.2.1.3), encoded by NZ_AP017367_1_2399742_2401505.
- ATP + CoA + Fatty acid (Iso-C16:1) <=> PPi + H+ + AMP + Iso-C16:1 CoA in the cytosol. fatty-acid--CoA ligase (Iso-C16:1) (EC 6.2.1.2, 6.2.1.3), encoded by NZ_AP017367_1_2399742_2401505.
- ATP + CoA + Fatty acid (Anteiso-C17:1) <=> PPi + H+ + AMP + Anteiso-C17:1 CoA in the cytosol. fatty-acid--CoA ligase (anteiso-C17:1) (EC 6.2.1.2, 6.2.1.3), encoded by NZ_AP017367_1_2399742_2401505.
- ATP + CoA + Fatty acid (Iso-C17:1) <=> PPi + H+ + AMP + Iso-C17:1 CoA in the cytosol. fatty-acid--CoA ligase (Iso-C17:1) (EC 6.2.1.2, 6.2.1.3), encoded by NZ_AP017367_1_2399742_2401505.
- ATP + CoA + fa1 => PPi + AMP + Iso-C14:0 CoA in the cytosol. fatty-acid--CoA ligase (Iso-C14:0) (EC 6.2.1.2, 6.2.1.3), encoded by NZ_AP017367_1_2399742_2401505.
- ATP + CoA + fa4 => PPi + AMP + Anteiso-C15:0 CoA in the cytosol. fatty-acid--CoA ligase (anteiso-C15:0) (EC 6.2.1.2, 6.2.1.3), encoded by NZ_AP017367_1_2399742_2401505.
- ATP + CoA + fa3 => PPi + AMP + Iso-C15:0 CoA in the cytosol. fatty-acid--CoA ligase (Iso-C15:0) (EC 6.2.1.2, 6.2.1.3), encoded by NZ_AP017367_1_2399742_2401505.
- ATP + CoA + fa6 => PPi + AMP + Iso-C16:0 CoA in the cytosol. fatty-acid--CoA ligase (Iso-C16:0) (EC 6.2.1.2, 6.2.1.3), encoded by NZ_AP017367_1_2399742_2401505.
- ATP + CoA + fa11 => PPi + AMP + Iso-C17:0 CoA in the cytosol. fatty-acid--CoA ligase (Iso-C17:0) (EC 6.2.1.2, 6.2.1.3), encoded by NZ_AP017367_1_2399742_2401505.
- ATP + CoA + Oleate => PPi + H+ + AMP + cis-octadec-9-enoyl-coa in the cytosol. acyl coa transferase (c18:1(c9)) (EC 6.2.1.2, 6.2.1.3), encoded by NZ_AP017367_1_2399742_2401505.